Glycerophospholipid metabolism in Melissococcus plutonius (strain ATCC 35311 / CIP 104052 / LMG 20360 / NCIMB 702443)
Subsystem of Path2Models BMID000000141082, a genome-scale metabolic model of Melissococcus plutonius (strain ATCC 35311 / CIP 104052 / LMG 20360 / NCIMB 702443). It holds 15 reactions and 14 genes.
The model assigns no subsystems; reactions are grouped by the KEGG pathway of their KEGG reaction, so a group may be only a fragment of its pathway. Arrows are two-way because the pipeline did not curate directions.

reaction | equation | compartment | EC | gene rule | PMID
sn-Glycero-3-phosphoethanolamine glycerophosphohydrolase | H2O + sn-glycero-3-phosphoethanolamine zwitterion ⇌ H(+) + ethanolamine + sn-glycerol 3-phosphate(2-) | intracellular | 3.1.4.2, 3.1.4.46 | MPTP_1030 | -
acyl-CoA:sn-glycerol-3-phosphate 1-O-acyltransferase | CoA + 1-acyl-sn-glycerol 3-phosphate ⇌ acyl-CoA + sn-glycerol 3-phosphate(2-) | intracellular | 2.3.1.15 | MPTP_0257 or MPTP_1114 | -
acyl-CoA:1-acyl-sn-glycerol-3-phosphate 2-O-acyltransferase | a 1,2-diacylglycerol-3-phosphate + CoA ⇌ 1-acyl-sn-glycerol 3-phosphate + acyl-CoA | intracellular | 2.3.1.51 | - | -
sn-Glycerol-3-phosphate:NAD+ 2-oxidoreductase | H(+) + NADH(2-) + glycerone phosphate ⇌ sn-glycerol 3-phosphate(2-) + NAD(+) | intracellular | 1.1.1.261, 1.1.1.8, 1.1.1.94 | MPTP_0933 | -
sn-Glycerol-3-phosphate:NADP+ 2-oxidoreductase | H(+) + NADPH + glycerone phosphate ⇌ NADP(+) + sn-glycerol 3-phosphate(2-) | intracellular | 1.1.1.261, 1.1.1.94 | MPTP_0933 or MetaCyc_GH20_933_MONOMER | -
sn-Glycero-3-phosphocholine glycerophosphohydrolase | H2O + L-alpha-glycerophosphocholine ⇌ H(+) + sn-glycerol 3-phosphate(2-) + choline | intracellular | 3.1.4.2, 3.1.4.46 | MPTP_1030 | -
CDP-diacylglycerol:sn-glycerol-3-phosphate 3-phosphatidyltransferase | H(+) + CMP + 3-(3-sn-phosphatidyl)-sn-glycerol 1-phosphate ⇌ a CDP-diacylglycerol + sn-glycerol 3-phosphate(2-) | intracellular | 2.7.8.5 | MPTP_0125 or MetaCyc_GH20_125_MONOMER | -
CTP:phosphatidate cytidyltransferase | H(+) + diphosphate(3-) + a CDP-diacylglycerol ⇌ H(+) + a 1,2-diacylglycerol-3-phosphate + CTP(3-) | intracellular | 2.7.7.41 | MPTP_1216 or MetaCyc_GH20_1216_MONOMER | -
ATP:1,2-diacylglycerol 3-phosphotransferase | H(+) + a 1,2-diacylglycerol-3-phosphate + ADP ⇌ ATP + 1,2-diacyl-sn-glycerol | intracellular | 2.7.1.107 | MPTP_1229 or MetaCyc_GH20_1229_MONOMER | -
1,2-diacyl-sn-glycerol 3-phosphate phosphohydrolase | 1,2-diacyl-sn-glycerol + phosphate ⇌ a 1,2-diacylglycerol-3-phosphate + H2O | intracellular | 3.1.3.4, 3.1.3.81 | MPTP_1229 or MetaCyc_GH20_1664_MONOMER | -
CTP:1,2-diacyl-sn-glycerol 3-phosphotransferase | H(+) + a 1,2-diacylglycerol-3-phosphate + CDP ⇌ 1,2-diacyl-sn-glycerol + CTP(3-) | intracellular | 2.7.1.174 | MPTP_1229 | -
CTP:sn-glycerol-3-phosphate cytidylyltransferase | H(+) + diphosphate(3-) + CDP-glycerol(2-) ⇌ H(+) + CTP(3-) + sn-glycerol 3-phosphate(2-) | intracellular | 2.7.7.39 | - | -
CDP-diacylglycerol:phosphatidylglycerol 3-phosphatidyltransferase | H(+) + CMP + a cardiolipin ⇌ a CDP-diacylglycerol + sn-glycerol 3-phosphate(2-) | intracellular | 2.7.8.-, 2.7.8.5 | MPTP_0921 or MetaCyc_GH20_921_MONOMER | -
R07390 | alditol + a cardiolipin ⇌ 2 sn-glycerol 3-phosphate(2-) | intracellular | 2.7.8.- | MPTP_0921 or MetaCyc_GH20_921_MONOMER | -
Phosphatidylglycerophosphate phosphohydrolase | H2O + 3-(3-sn-phosphatidyl)-sn-glycerol 1-phosphate ⇌ sn-glycerol 3-phosphate(2-) + phosphate | intracellular | 3.1.3.27 | - | -